A KEGG organism pathway
Organism: Melittangium boletus (Prokaryotes > Bacteria > Myxococcota > Melittangium)
The steps and any description are KEGG's general ones. This genome's genes are matched to them by orthology.
Only part of this genome's gene assignments is listed here.

Reaction sequence 1
Step 1: beta-D-Glucose 6-phosphate => D-Glucono-1,5-lactone 6-phosphate. beta-D-Glucose 6-phosphate + NADP+ <=> D-Glucono-1,5-lactone 6-phosphate + NADPH + H+ (R02736, EC 1.1.1.363, 1.1.1.49). Catalysed by glucose-6-phosphate 1-dehydrogenase: MEBOL_002953, MEBOL_004386. Alternatively: beta-D-Glucose 6-phosphate + NAD+ <=> D-Glucono-1,5-lactone 6-phosphate + NADH + H+ (R10907, EC 1.1.1.363). Catalysed by glucose-6-phosphate 1-dehydrogenase: MEBOL_002953, MEBOL_004386.
Step 2: D-Glucono-1,5-lactone 6-phosphate => 6-Phospho-D-gluconate. D-Glucono-1,5-lactone 6-phosphate + H2O <=> 6-Phospho-D-gluconate (R02035, EC 3.1.1.31). Catalysed by 6-phosphogluconolactonase: MEBOL_006930, MEBOL_006931.
Step 3: 6-Phospho-D-gluconate => D-Ribulose 5-phosphate. 6-Phospho-D-gluconate + NADP+ <=> D-Ribulose 5-phosphate + CO2 + NADPH + H+ (R01528, EC 1.1.1.44). Catalysed by 6-phosphogluconate dehydrogenase: MEBOL_002954, MEBOL_004385. Alternatively: 6-Phospho-D-gluconate + NAD+ <=> D-Ribulose 5-phosphate + CO2 + NADH + H+ (R10221, EC 1.1.1.343). Catalysed by 6-phosphogluconate dehydrogenase: MEBOL_002954, MEBOL_004385.
Step 4: D-Ribulose 5-phosphate <=> D-Xylulose 5-phosphate (R01529, EC 5.1.3.1). Catalysed by ribulose-phosphate 3-epimerase: MEBOL_001934.
Step 5: From the product of step 3: D-Ribulose 5-phosphate <=> D-Ribose 5-phosphate. D-Ribose 5-phosphate <=> D-Ribulose 5-phosphate (R01056, EC 5.3.1.6). Catalysed by ribose 5-phosphate isomerase A: MEBOL_004494; ribose 5-phosphate isomerase B: MEBOL_005967.
Step 6: D-Ribose 5-phosphate + D-Xylulose 5-phosphate <=> Sedoheptulose 7-phosphate + D-Glyceraldehyde 3-phosphate. Sedoheptulose 7-phosphate + D-Glyceraldehyde 3-phosphate <=> D-Ribose 5-phosphate + D-Xylulose 5-phosphate (R01641, EC 2.2.1.1). Catalysed by transketolase: MEBOL_003005.
Step 7: Sedoheptulose 7-phosphate + D-Glyceraldehyde 3-phosphate <=> D-Erythrose 4-phosphate + D-Fructose 6-phosphate (R08575, EC 2.2.1.2). Catalysed by transaldolase: MEBOL_001617.
Step 8: D-Erythrose 4-phosphate + D-Xylulose 5-phosphate <=> D-Fructose 6-phosphate + D-Glyceraldehyde 3-phosphate. D-Fructose 6-phosphate + D-Glyceraldehyde 3-phosphate <=> D-Erythrose 4-phosphate + D-Xylulose 5-phosphate (R01067, EC 2.2.1.1). Catalysed by transketolase: MEBOL_003005.
Step 9: D-Fructose 6-phosphate <=> alpha-D-Glucose 6-phosphate. alpha-D-Glucose 6-phosphate <=> D-Fructose 6-phosphate (R13199, EC 5.3.1.9). Catalysed by glucose-6-phosphate isomerase: MEBOL_003945.
Step 10: alpha-D-Glucose 6-phosphate <=> beta-D-Glucose 6-phosphate (R02739, EC 5.3.1.9). Catalysed by glucose-6-phosphate isomerase: MEBOL_003945.

Reaction sequence 2
Step 1: alpha-D-Glucose => alpha-D-Glucose 6-phosphate. ATP + alpha-D-Glucose <=> ADP + alpha-D-Glucose 6-phosphate (R01786, EC 2.7.1.2). Catalysed by glucokinase: MEBOL_002225. Alternatively: Polyphosphate + alpha-D-Glucose <=> Polyphosphate + alpha-D-Glucose 6-phosphate (R02189, EC 2.7.1.63). Catalysed by polyphosphate glucokinase: MEBOL_004764.
Step 2: alpha-D-Glucose 6-phosphate <=> D-Fructose 6-phosphate. Reaction R13199 (MEBOL_003945), as in step 9 of reaction sequence 1.
Step 3: D-Fructose 6-phosphate => D-Fructose 1,6-bisphosphate. ATP + D-Fructose 6-phosphate <=> ADP + D-Fructose 1,6-bisphosphate (R00756, EC 2.7.1.11). Catalysed by ATP-dependent phosphofructokinase / diphosphate-dependent phosphofructokinase: MEBOL_002031, MEBOL_004692.
Step 4: D-Fructose 1,6-bisphosphate <=> Glycerone phosphate + D-Glyceraldehyde 3-phosphate (R01068, EC 4.1.2.13). Catalysed by fructose-bisphosphate aldolase, class I: MEBOL_007344.
Step 5: Glycerone phosphate <=> D-Glyceraldehyde 3-phosphate. D-Glyceraldehyde 3-phosphate <=> Glycerone phosphate (R01015, EC 5.3.1.1). Catalysed by triosephosphate isomerase (TIM): MEBOL_000340.
Step 6: D-Glyceraldehyde 3-phosphate <=> 3-Phospho-D-glyceroyl phosphate. D-Glyceraldehyde 3-phosphate + Orthophosphate + NAD+ <=> 3-Phospho-D-glyceroyl phosphate + NADH + H+ (R01061, EC 1.2.1.12). Catalysed by glyceraldehyde 3-phosphate dehydrogenase (phosphorylating): MEBOL_000342.
Step 7: 3-Phospho-D-glyceroyl phosphate <=> 3-Phospho-D-glycerate. ATP + 3-Phospho-D-glycerate <=> ADP + 3-Phospho-D-glyceroyl phosphate (R01512, EC 2.7.2.3). Catalysed by phosphoglycerate kinase: MEBOL_000341.
Step 8: 3-Phospho-D-glycerate <=> 2-Phospho-D-glycerate. 2-Phospho-D-glycerate <=> 3-Phospho-D-glycerate (R01518, EC 5.4.2.11, 5.4.2.12). Catalysed by 2,3-bisphosphoglycerate-dependent phosphoglycerate mutase: MEBOL_002651; 2,3-bisphosphoglycerate-independent phosphoglycerate mutase: MEBOL_000474.
Step 9: 2-Phospho-D-glycerate <=> Phosphoenolpyruvate. 2-Phospho-D-glycerate <=> Phosphoenolpyruvate + H2O (R00658, EC 4.2.1.11). Catalysed by enolase 1/2/3: MEBOL_007902.
Step 10: Phosphoenolpyruvate => Pyruvate. ATP + Pyruvate <=> ADP + Phosphoenolpyruvate (R00200, EC 2.7.1.40). Catalysed by pyruvate kinase: MEBOL_001936, MEBOL_006847.

Reaction sequence 3
Step 1: Acetyl-CoA + Oxaloacetate <=> Citrate. Citrate + CoA <=> Acetyl-CoA + H2O + Oxaloacetate (R00351, EC 2.3.3.1). Catalysed by citrate synthase: MEBOL_003907, MEBOL_006850.
Step 2: Citrate => Isocitrate. Citrate <=> cis-Aconitate + H2O (R01325, EC 4.2.1.3). Catalysed by aconitate hydratase: MEBOL_004872. Then: Isocitrate <=> cis-Aconitate + H2O (R01900, EC 4.2.1.3). Catalysed by aconitate hydratase: MEBOL_004872. Alternatively: Citrate <=> Isocitrate (R01324, EC 4.2.1.3). Catalysed by aconitate hydratase: MEBOL_004872.
Step 3: Isocitrate => 2-Oxoglutarate. Isocitrate + NADP+ <=> Oxalosuccinate + NADPH + H+ (R01899, EC 1.1.1.42). Catalysed by isocitrate dehydrogenase: MEBOL_006869. Then: Oxalosuccinate <=> 2-Oxoglutarate + CO2 (R00268, EC 1.1.1.42). Catalysed by isocitrate dehydrogenase: MEBOL_006869. Alternatively: Isocitrate + NADP+ <=> 2-Oxoglutarate + CO2 + NADPH + H+ (R00267, EC 1.1.1.42). Catalysed by isocitrate dehydrogenase: MEBOL_006869.
Step 4: 2-Oxoglutarate + Enzyme N6-(lipoyl)lysine => [Dihydrolipoyllysine-residue succinyltransferase] S-succinyldihydrolipoyllysine. 2-Oxoglutarate + Thiamin diphosphate <=> 3-Carboxy-1-hydroxypropyl-ThPP + CO2 (R00621, EC 1.2.4.2). Catalysed by 2-oxoglutarate dehydrogenase E1 component: MEBOL_001779. Then: 3-Carboxy-1-hydroxypropyl-ThPP + Enzyme N6-(lipoyl)lysine <=> [Dihydrolipoyllysine-residue succinyltransferase] S-succinyldihydrolipoyllysine + Thiamin diphosphate (R03316, EC 1.2.4.2). Catalysed by 2-oxoglutarate dehydrogenase E1 component: MEBOL_001779. Alternatively: 2-Oxoglutarate + Enzyme N6-(lipoyl)lysine <=> [Dihydrolipoyllysine-residue succinyltransferase] S-succinyldihydrolipoyllysine + CO2 (R01700, EC 1.2.4.2). Catalysed by 2-oxoglutarate dehydrogenase E1 component: MEBOL_001779.
Step 5: [Dihydrolipoyllysine-residue succinyltransferase] S-succinyldihydrolipoyllysine => Succinyl-CoA + Enzyme N6-(dihydrolipoyl)lysine. Succinyl-CoA + Enzyme N6-(dihydrolipoyl)lysine <=> CoA + [Dihydrolipoyllysine-residue succinyltransferase] S-succinyldihydrolipoyllysine (R02570, EC 2.3.1.61). Catalysed by 2-oxoglutarate dehydrogenase E2 component (dihydrolipoamide succinyltransferase): MEBOL_001780.
Step 6: Enzyme N6-(dihydrolipoyl)lysine => Enzyme N6-(lipoyl)lysine. Enzyme N6-(dihydrolipoyl)lysine + NAD+ <=> Enzyme N6-(lipoyl)lysine + NADH + H+ (R07618, EC 1.8.1.4). Catalysed by dihydrolipoyl dehydrogenase: MEBOL_006201.
Step 7: Succinyl-CoA <=> Succinate. ATP + Succinate + CoA <=> ADP + Orthophosphate + Succinyl-CoA (R00405, EC 6.2.1.5). Catalysed by succinyl-CoA synthetase alpha subunit: MEBOL_006874; succinyl-CoA synthetase beta subunit: MEBOL_006873. Alternatively: Succinyl-CoA + Acetate <=> Acetyl-CoA + Succinate (R10343, EC 2.8.3.18). Catalysed by succinyl-CoA:acetate CoA-transferase: MEBOL_006390.
Step 8: Succinate <=> Fumarate. Quinone + Succinate <=> Hydroquinone + Fumarate (R02164, EC 1.3.5.1). Catalysed by succinate dehydrogenase flavoprotein subunit: MEBOL_006871; succinate dehydrogenase iron-sulfur subunit: MEBOL_006872; succinate dehydrogenase cytochrome b subunit: MEBOL_004514.
Step 9: Fumarate <=> (S)-Malate. (S)-Malate <=> Fumarate + H2O (R01082, EC 4.2.1.2). Catalysed by fumarate hydratase, class I: MEBOL_003831; fumarate hydratase, class II: MEBOL_002095.
Step 10: (S)-Malate <=> Oxaloacetate. (S)-Malate + NAD+ <=> Oxaloacetate + NADH + H+ (R00342, EC 1.1.1.37). Catalysed by malate dehydrogenase: MEBOL_006870.

Reaction sequence 4
Step 1: Acetyl-CoA + Oxaloacetate <=> Citrate. Reaction R00351 (MEBOL_003907, MEBOL_006850), as in step 1 of reaction sequence 3.
Step 2: Citrate => cis-Aconitate. Reaction R01325 (MEBOL_004872), as in step 2 of reaction sequence 3.
Step 3: cis-Aconitate => Isocitrate. Reaction R01900 (MEBOL_004872), as in step 2 of reaction sequence 3.
Step 4: Isocitrate => Glyoxylate. Isocitrate <=> Succinate + Glyoxylate (R00479, EC 4.1.3.1). Catalysed by isocitrate/methylisocitrate lyase: MEBOL_002098.
Step 5: Acetyl-CoA + Glyoxylate <=> (S)-Malate. (S)-Malate + CoA <=> Acetyl-CoA + H2O + Glyoxylate (R00472, EC 2.3.3.9). Catalysed by malate synthase: MEBOL_007001.
Step 6: (S)-Malate <=> Oxaloacetate. Reaction R00342 (MEBOL_006870), as in step 10 of reaction sequence 3.

Reaction sequence 5
Step 1: Glycine + Lipoylprotein <=> [Protein]-S8-aminomethyldihydrolipoyllysine + CO2 (R03425, EC 1.4.4.2). Catalysed by glycine cleavage system P protein (glycine dehydrogenase): MEBOL_000132.
Step 2: [Protein]-S8-aminomethyldihydrolipoyllysine + Tetrahydrofolate <=> Dihydrolipoylprotein + 5,10-Methylenetetrahydrofolate + Ammonia (R04125, EC 2.1.2.10). Catalysed by glycine cleavage system T protein (aminomethyltransferase): MEBOL_000134.
Step 3: Dihydrolipoylprotein => Lipoylprotein. Dihydrolipoylprotein + NAD+ <=> Lipoylprotein + NADH + H+ (R03815, EC 1.8.1.4). Catalysed by dihydrolipoyl dehydrogenase: MEBOL_006201.
Step 4: From the substrate of step 2: Glycine + Tetrahydrofolate => Ammonia + 5,10-Methylenetetrahydrofolate. Glycine + Tetrahydrofolate + NAD+ <=> 5,10-Methylenetetrahydrofolate + Ammonia + CO2 + NADH + H+ (R01221, EC 1.4.1.27). Catalysed by glycine cleavage system P protein (glycine dehydrogenase): MEBOL_000132; dihydrolipoyl dehydrogenase: MEBOL_006201; glycine cleavage system T protein (aminomethyltransferase): MEBOL_000134; glycine cleavage system H protein: MEBOL_000133.

Reaction sequence 6
Step 1: 3-Phospho-D-glycerate => 3-Phosphonooxypyruvate. 3-Phospho-D-glycerate + NAD+ <=> 3-Phosphonooxypyruvate + NADH + H+ (R01513, EC 1.1.1.95). Catalysed by D-3-phosphoglycerate dehydrogenase / 2-oxoglutarate reductase: MEBOL_002018.
Step 2: 3-Phosphonooxypyruvate => O-Phospho-L-serine. O-Phospho-L-serine + 2-Oxoglutarate <=> 3-Phosphonooxypyruvate + L-Glutamate (R04173, EC 2.6.1.52). Catalysed by phosphoserine aminotransferase: MEBOL_005854.
Step 3: O-Phospho-L-serine => L-Serine. O-Phospho-L-serine + H2O <=> L-Serine + Orthophosphate (R00582, EC 3.1.3.3). Catalysed by phosphoserine phosphatase: MEBOL_004530.

Reaction sequence 7
Step 1: L-Serine => O-Acetyl-L-serine. L-Serine + Acetyl-CoA <=> O-Acetyl-L-serine + CoA (R00586, EC 2.3.1.30). Catalysed by serine O-acetyltransferase: MEBOL_000934, MEBOL_007763.
Step 2: O-Acetyl-L-serine + Hydrogen sulfide => L-Cysteine. O-Acetyl-L-serine + Hydrogen sulfide <=> L-Cysteine + Acetate (R00897, EC 2.5.1.47). Catalysed by cysteine synthase: MEBOL_000935, MEBOL_003654.

Reaction sequence 8 (genes listed for only part of it)
Step 1: D-Ribulose 1,5-bisphosphate => 2-Phosphoglycolate + 3-Phospho-D-glycerate. Reaction R03140.
Step 2: 2-Phosphoglycolate => Glycolate. Reaction R01334.
Step 3: Glycolate + Oxygen => Glyoxylate + Hydrogen peroxide. Reaction R00475.
Step 4: Hydrogen peroxide => Oxygen. 2 Hydrogen peroxide <=> Oxygen + 2 H2O (R00009, EC 1.11.1.6). Catalysed by catalase: MEBOL_001391, MEBOL_005479, MEBOL_005618.
Step 5: From the product of step 3: Glyoxylate + L-Glutamate => 2-Oxoglutarate + Glycine. Glycine + 2-Oxoglutarate <=> Glyoxylate + L-Glutamate (R00372, EC 2.6.1.44). Catalysed by alanine-glyoxylate transaminase / serine-glyoxylate transaminase / serine-pyruvate transaminase: MEBOL_002944.
  Alternative to step 5: Glyoxylate => Glycine. L-Alanine + Glyoxylate <=> Pyruvate + Glycine (R00369, EC 2.6.1.44). Catalysed by alanine-glyoxylate transaminase / serine-glyoxylate transaminase / serine-pyruvate transaminase: MEBOL_002944.
Step 6: Glycine => L-Serine. 5,10-Methylenetetrahydrofolate + Glycine + H2O <=> Tetrahydrofolate + L-Serine (R00945, EC 2.1.2.1). Catalysed by glycine hydroxymethyltransferase: MEBOL_005968.
Step 7: L-Serine + Glyoxylate <=> Hydroxypyruvate + Glycine (R00588, EC 2.6.1.45). Catalysed by alanine-glyoxylate transaminase / serine-glyoxylate transaminase / serine-pyruvate transaminase: MEBOL_002944.
Step 8: Hydroxypyruvate => D-Glycerate. Reaction R01388 or R01392.
Step 9: D-Glycerate => 3-Phospho-D-glycerate. Reaction R01514.
Step 10: From the product of step 7: Glycine => Ammonia. Reaction R01221 (MEBOL_000132, MEBOL_006201, MEBOL_000134, MEBOL_000133), as in step 4 of reaction sequence 5.

Reaction sequence 9 (genes listed for only part of it)
Step 1: Phosphoenolpyruvate => Oxaloacetate. Orthophosphate + Oxaloacetate <=> H2O + Phosphoenolpyruvate + CO2 (R00345, EC 4.1.1.31). Catalysed by phosphoenolpyruvate carboxylase: MEBOL_007966.
Step 2: Oxaloacetate <=> (S)-Malate. Reaction R00343.
Step 3: (S)-Malate <=> Pyruvate + CO2. (S)-Malate + NADP+ <=> Pyruvate + CO2 + NADPH + H+ (R00216, EC 1.1.1.40). Catalysed by malate dehydrogenase (oxaloacetate-decarboxylating)(NADP+): MEBOL_007002.
Step 4: Pyruvate => Phosphoenolpyruvate. Reaction R00206.

Further reactions
  Acetyl-CoA => Malonyl-CoA. ATP + Acetyl-CoA + HCO3- <=> ADP + Orthophosphate + Malonyl-CoA (R00742, EC 6.4.1.2). Catalysed by acetyl-CoA carboxylase, biotin carboxylase subunit: MEBOL_001256, MEBOL_001422, MEBOL_004571; acetyl-CoA carboxylase carboxyl transferase subunit alpha: MEBOL_006442; acetyl-CoA carboxylase carboxyl transferase subunit beta: MEBOL_000435; acetyl-CoA carboxylase biotin carboxyl carrier protein: MEBOL_001255, MEBOL_001423.
  3-Hydroxypropionyl-CoA => Propenoyl-CoA. 3-Hydroxypropionyl-CoA <=> Propenoyl-CoA + H2O (R03045, EC 4.2.1.17). Catalysed by 3-hydroxyacyl-CoA dehydrogenase / enoyl-CoA hydratase / 3-hydroxybutyryl-CoA epimerase: MEBOL_005463.
  Propenoyl-CoA => Propanoyl-CoA. Propanoyl-CoA + NADP+ <=> Propenoyl-CoA + NADPH + H+ (R00919, EC 1.3.1.84). Catalysed by acryloyl-coenzyme A reductase: MEBOL_000911.
  Propanoyl-CoA => (S)-Methylmalonyl-CoA. ATP + Propanoyl-CoA + HCO3- <=> ADP + Orthophosphate + (S)-Methylmalonyl-CoA (R01859, EC 6.4.1.3). Catalysed by propionyl-CoA carboxylase beta subunit: MEBOL_004574.
  (R)-Methylmalonyl-CoA <=> Succinyl-CoA (R00833, EC 5.4.99.2). Catalysed by methylmalonyl-CoA mutase: MEBOL_007312, MEBOL_007313.
  Crotonoyl-CoA <=> (S)-3-Hydroxybutanoyl-CoA. (S)-3-Hydroxybutanoyl-CoA <=> Crotonoyl-CoA + H2O (R03026, EC 4.2.1.150, 4.2.1.17). Catalysed by short-chain-enoyl-CoA hydratase: MEBOL_003855, MEBOL_007219; 3-hydroxyacyl-CoA dehydrogenase / enoyl-CoA hydratase / 3-hydroxybutyryl-CoA epimerase: MEBOL_005463.
  (S)-3-Hydroxybutanoyl-CoA <=> Acetoacetyl-CoA. (S)-3-Hydroxybutanoyl-CoA + NAD+ <=> Acetoacetyl-CoA + NADH + H+ (R01975, EC 1.1.1.35). Catalysed by 3-hydroxyacyl-CoA dehydrogenase / enoyl-CoA hydratase / 3-hydroxybutyryl-CoA epimerase: MEBOL_005463; 3-hydroxyacyl-CoA dehydrogenase: MEBOL_005626.
  Acetoacetyl-CoA <=> Acetyl-CoA. 2 Acetyl-CoA <=> CoA + Acetoacetyl-CoA (R00238, EC 2.3.1.9). Catalysed by acetyl-CoA C-acetyltransferase: MEBOL_007213.
  Pyruvate => Phosphoenolpyruvate. ATP + Pyruvate + H2O <=> AMP + Phosphoenolpyruvate + Orthophosphate (R00199, EC 2.7.9.2). Catalysed by pyruvate, water dikinase: MEBOL_000837, MEBOL_001318, MEBOL_005346.
  D-Erythrose 4-phosphate + Glycerone phosphate => Sedoheptulose 1,7-bisphosphate. Sedoheptulose 1,7-bisphosphate <=> Glycerone phosphate + D-Erythrose 4-phosphate (R01829, EC 4.1.2.13). Catalysed by fructose-bisphosphate aldolase, class I: MEBOL_007344.
  Acetate => Acetyl-CoA. ATP + Acetate + CoA <=> AMP + Diphosphate + Acetyl-CoA (R00235, EC 6.2.1.1). Catalysed by acetyl-CoA synthetase: MEBOL_000749, MEBOL_004362.
  10-Formyltetrahydrofolate => 5,10-Methenyltetrahydrofolate. 5,10-Methenyltetrahydrofolate + H2O <=> 10-Formyltetrahydrofolate + H+ (R01655, EC 3.5.4.9). Catalysed by methylenetetrahydrofolate dehydrogenase (NADP+) / methenyltetrahydrofolate cyclohydrolase: MEBOL_000141.
  5,10-Methenyltetrahydrofolate => 5,10-Methylenetetrahydrofolate. 5,10-Methylenetetrahydrofolate + NADP+ <=> 5,10-Methenyltetrahydrofolate + NADPH (R01220, EC 1.5.1.5). Catalysed by methylenetetrahydrofolate dehydrogenase (NADP+) / methenyltetrahydrofolate cyclohydrolase: MEBOL_000141.
  5,10-Methylenetetrahydrofolate => 5-Methyltetrahydrofolate. 5-Methyltetrahydrofolate + NAD+ <=> 5,10-Methylenetetrahydrofolate + NADH + H+ (R07168, EC 1.5.1.54). Catalysed by methylenetetrahydrofolate reductase (NADH): MEBOL_000135.
  Propanoyl-CoA => Propenoyl-CoA. Electron-transferring flavoprotein + Propanoyl-CoA <=> Reduced electron-transferring flavoprotein + Propenoyl-CoA (R04432, EC 1.3.8.1). Catalysed by butyryl-CoA dehydrogenase: MEBOL_007218.
  3-Oxopropanoate => Acetyl-CoA. 3-Oxopropanoate + CoA + NAD+ <=> Acetyl-CoA + CO2 + NADH + H+ (R00705, EC 1.2.1.18, 1.2.1.27). Catalysed by malonate-semialdehyde dehydrogenase (acetylating) / methylmalonate-semialdehyde dehydrogenase: MEBOL_003924.
  3-Oxopropanoate => Acetyl-CoA. 3-Oxopropanoate + CoA + NADP+ <=> Acetyl-CoA + CO2 + NADPH + H+ (R00706, EC 1.2.1.18). Catalysed by malonate-semialdehyde dehydrogenase (acetylating) / methylmalonate-semialdehyde dehydrogenase: MEBOL_003924.
  D-Ribose 5-phosphate <=> 5-Phospho-alpha-D-ribose 1-diphosphate. ATP + D-Ribose 5-phosphate <=> AMP + 5-Phospho-alpha-D-ribose 1-diphosphate (R01049, EC 2.7.6.1). Catalysed by ribose-phosphate pyrophosphokinase: MEBOL_002843, MEBOL_005688.
  2-Oxoglutarate <=> L-Glutamate. L-Glutamate + NADP+ + H2O <=> 2-Oxoglutarate + Ammonia + NADPH + H+ (R00248, EC 1.4.1.3). Catalysed by glutamate dehydrogenase (NAD(P)+): MEBOL_001533, MEBOL_006152.
  (Z)-But-2-ene-1,2,3-tricarboxylate <=> (2S,3R)-3-Hydroxybutane-1,2,3-tricarboxylate. (2S,3R)-3-Hydroxybutane-1,2,3-tricarboxylate <=> (Z)-But-2-ene-1,2,3-tricarboxylate + H2O (R04425, EC 4.2.1.99). Catalysed by aconitate hydratase A / 2-methylisocitrate dehydratase: MEBOL_004872.
  Pyruvate => Acetyl-CoA. Pyruvate + CoA + NAD+ <=> Acetyl-CoA + CO2 + NADH + H+ (R00209, EC 1.2.1.104). Catalysed by pyruvate dehydrogenase E1 component subunit alpha: MEBOL_000558; pyruvate dehydrogenase E1 component subunit beta: MEBOL_000557; dihydrolipoyl dehydrogenase: MEBOL_006201; pyruvate dehydrogenase E2 component (dihydrolipoyllysine-residue acetyltransferase): MEBOL_000556, MEBOL_006203.
  Succinate semialdehyde <=> 4-Hydroxybutanoic acid. 4-Hydroxybutanoic acid + NAD+ <=> Succinate semialdehyde + NADH + H+ (R01644, EC 1.1.1.61). Catalysed by 4-hydroxybutyrate dehydrogenase: MEBOL_001286.
  Butanoyl-CoA => Crotonoyl-CoA. Butanoyl-CoA + FAD <=> FADH2 + Crotonoyl-CoA (R01175, EC 1.3.8.1). Catalysed by butyryl-CoA dehydrogenase: MEBOL_007218.
  (S)-3-Hydroxybutanoyl-CoA <=> Acetoacetyl-CoA. (S)-3-Hydroxybutanoyl-CoA + NADP+ <=> Acetoacetyl-CoA + NADPH + H+ (R01976, EC 1.1.1.157). Catalysed by 3-hydroxybutyryl-CoA dehydrogenase: MEBOL_007220.
  D-Glyceraldehyde 3-phosphate => 3-Phospho-D-glycerate. D-Glyceraldehyde 3-phosphate + NADP+ + H2O <=> 3-Phospho-D-glycerate + NADPH + H+ (R01058, EC 1.2.1.9). Catalysed by glyceraldehyde-3-phosphate dehydrogenase (NADP+): MEBOL_005414.
  2-Oxoglutarate => Succinyl-CoA. 2-Oxoglutarate + CoA + NAD+ <=> Succinyl-CoA + CO2 + NADH + H+ (R08549, EC 1.2.1.105). Catalysed by 2-oxoglutarate dehydrogenase E1 component: MEBOL_001779; dihydrolipoyl dehydrogenase: MEBOL_006201; 2-oxoglutarate dehydrogenase E2 component (dihydrolipoamide succinyltransferase): MEBOL_001780.
  alpha-D-Glucose 6-phosphate <=> beta-D-Fructose 6-phosphate (R02740, EC 5.3.1.9). Catalysed by glucose-6-phosphate isomerase: MEBOL_003945.
  L-Serine => Ammonia + Pyruvate. L-Serine <=> Pyruvate + Ammonia (R00220, EC 4.3.1.17, 4.3.1.19). Catalysed by L-serine dehydratase: MEBOL_000487; threonine dehydratase: MEBOL_001534, MEBOL_004950.
  Formate => CO2. Formate + NAD+ <=> H+ + CO2 + NADH (R00519, EC 1.17.1.9). Catalysed by formate dehydrogenase iron-sulfur subunit: MEBOL_003128.
  D-Gluconic acid => 6-Phospho-D-gluconate. ATP + D-Gluconic acid <=> ADP + 6-Phospho-D-gluconate (R01737, EC 2.7.1.12). Catalysed by gluconokinase: MEBOL_004086.
  Formaldehyde => Formate. S-Formylglutathione + H2O <=> Formate + Glutathione (R00527, EC 3.1.2.12). Catalysed by S-formylglutathione hydrolase: MEBOL_004358.
  Formaldehyde => Formate. Formaldehyde + NAD+ + H2O <=> Formate + NADH + H+ (R00604, EC 1.2.1.46). Catalysed by glutathione-independent formaldehyde dehydrogenase: MEBOL_001205.
  Formaldehyde => Formate. S-(Hydroxymethyl)glutathione + NAD+ <=> S-Formylglutathione + NADH + H+ (R06983, EC 1.1.1.284). Catalysed by S-(hydroxymethyl)glutathione dehydrogenase / alcohol dehydrogenase: MEBOL_004359.
  Links beta-D-Glucose and D-Glucono-1,5-lactone. beta-D-Glucose + NAD+ <=> D-Glucono-1,5-lactone + NADH + H+ (R01520, EC 1.1.1.47). Catalysed by glucose 1-dehydrogenase: MEBOL_004923.
  Links beta-D-Glucose and D-Glucono-1,5-lactone. beta-D-Glucose + NADP+ <=> D-Glucono-1,5-lactone + NADPH + H+ (R01521, EC 1.1.1.47). Catalysed by glucose 1-dehydrogenase: MEBOL_004923.

Other genes on the map
  MEBOL_003445: glucose 1-dehydrogenase [K22969; EC 1.1.1.47]

Name of this pathway: Carbon metabolism - Melittangium boletus
KEGG pathway mbd01200
Class: Pathway map

Modules complete in this genome
  Serine biosynthesis, glycerate-3P => serine (M00020)
  Cysteine biosynthesis, serine => cysteine (M00021)
  Citrate cycle, first carbon oxidation, oxaloacetate => 2-oxoglutarate (M00010)
  Citrate cycle, second carbon oxidation, 2-oxoglutarate => oxaloacetate (M00011)
  Glyoxylate cycle (M00012)
  Glycolysis, core module involving three-carbon compounds (M00002)
  Pentose phosphate pathway (Pentose phosphate cycle) (M00004)
  PRPP biosynthesis, ribose-5P => PRPP (M00005)
  Pentose phosphate pathway, oxidative phase, glucose-6P => ribulose-5P (M00006)
  Glycolysis (Embden-Meyerhof pathway), glucose => pyruvate (M00001)
  Pentose phosphate pathway, non-oxidative phase, fructose-6P => ribose-5P (M00007)
  Citrate cycle (TCA cycle, Krebs cycle) (M00009)
  Glycine cleavage system (M00621)
  CAM (Crassulacean acid metabolism), dark (M00168)
  Pyruvate oxidation, pyruvate => acetyl-CoA (M00307)
